EMBL GEMs Actinomyces hongkongensis HKU8: Purine and Pyrimidine Biosynthesis
Organism: Actinomyces hongkongensis HKU8
19 reactions and 13 genes.
The model file names no subsystems; reactions are grouped by the subsystem or pathway that their identifiers have in BiGG, VMH, KEGG or MetaCyc, so a group may be only a fragment of its pathway.

- L-Aspartate + GTP + IMP => N6-(1,2-Dicarboxyethyl)-AMP + GDP + 2 H+ + Phosphate in the cytosol. Adenylosuccinate synthase (EC 6.3.4.4), encoded by WP_009744330.1.
- N6-(1,2-Dicarboxyethyl)-AMP <=> AMP + Fumarate in the cytosol. Adenylsuccinate lyase (EC 4.3.2.2), encoded by WP_009743916.1.
- (S)-2-[5-Amino-1-(5-phospho-D-ribosyl)imidazole-4-carboxamido]succinate <=> 5-Amino-1-(5-Phospho-D-ribosyl)imidazole-4-carboxamide + Fumarate in the cytosol. Adenylosuccinate lyase (EC 4.3.2.2), encoded by WP_009743916.1.
- L-Aspartate + Carbamoyl phosphate => N-Carbamoyl-L-aspartate + H+ + Phosphate in the cytosol. Aspartate carbamoyltransferase (EC 2.1.3.2), encoded by WP_009399789.1.
- (S)-Dihydroorotate + H2O <=> N-Carbamoyl-L-aspartate + H+ in the cytosol. Dihydroorotase (EC 3.5.2.3), encoded by WP_009399790.1.
- ATP + L-Glutamine + H2O + UTP => ADP + CTP + L-Glutamate + 2 H+ + Phosphate in the cytosol. CTP synthase (glutamine) (EC 6.3.4.2), no gene assigned.
- (S)-Dihydroorotate + O2 => Hydrogen peroxide + Orotate in the cytosol. Dihydoorotic acid dehydrogenase  irreversible (EC 1.3.99.11), no gene assigned.
- Orotidine 5'-phosphate + Diphosphate <=> Orotate + 5-Phospho-alpha-D-ribose 1-diphosphate in the cytosol. Orotate phosphoribosyltransferase (EC 2.4.2.10), encoded by WP_009743703.1.
- L-Glutamine + H2O + 5-Phospho-alpha-D-ribose 1-diphosphate => L-Glutamate + Diphosphate + 5-Phospho-beta-D-ribosylamine in the cytosol. Glutamine phosphoribosyldiphosphate amidotransferase (EC 2.4.2.14), encoded by WP_083808184.1.
- ATP + Glycine + 5-Phospho-beta-D-ribosylamine <=> ADP + N1-(5-Phospho-D-ribosyl)glycinamide + H+ + Phosphate in the cytosol. Phosphoribosylglycinamide synthase (EC 6.3.4.13), encoded by WP_009743761.1.
- 10-Formyltetrahydrofolate + N1-(5-Phospho-D-ribosyl)glycinamide <=> N2-Formyl-N1-(5-phospho-D-ribosyl)glycinamide + H+ + 5,6,7,8-Tetrahydrofolate in the cytosol. Phosphoribosylglycinamide formyltransferase (EC 2.1.2.2), encoded by WP_009399699.1.
- ATP + N2-Formyl-N1-(5-phospho-D-ribosyl)glycinamide + L-Glutamine + H2O => ADP + 2-(Formamido)-N1-(5-phospho-D-ribosyl)acetamidine + L-Glutamate + H+ + Phosphate in the cytosol. Phosphoribosylformylglycinamidine synthase (EC 6.3.5.3), encoded by WP_009743756.1 and WP_009743757.1.
- ATP + 2-(Formamido)-N1-(5-phospho-D-ribosyl)acetamidine => ADP + 5-amino-1-(5-phospho-D-ribosyl)imidazole + 2 H+ + Phosphate in the cytosol. Phosphoribosylaminoimidazole synthase (EC 6.3.3.1), encoded by WP_009743826.1.
- ATP + Formate + N1-(5-Phospho-D-ribosyl)glycinamide => ADP + N2-Formyl-N1-(5-phospho-D-ribosyl)glycinamide + H+ + Phosphate in the cytosol. GAR transformylase-T (EC 2.1.2.-), encoded by WP_009399699.1.
- H2O + IMP <=> 5-Formamido-1-(5-phospho-D-ribosyl)imidazole-4-carboxamide in the cytosol. IMP cyclohydrolase (EC 3.5.4.10), no gene assigned.
- H2O + IMP + NAD+ => H+ + NADH + Xanthosine 5'-phosphate in the cytosol. IMP dehydrogenase (EC 1.1.1.205), encoded by WP_009743516.1.
- ATP + Ammonium + Xanthosine 5'-phosphate => AMP + GMP + 2 H+ + Diphosphate in the cytosol. GMP synthase (EC 6.3.5.2), no gene assigned.
- H+ + Orotidine 5'-phosphate => CO2 + UMP in the cytosol. Orotidine-5'-phosphate decarboxylase (EC 4.1.1.23), encoded by WP_009399794.1.
- 5-amino-1-(5-phospho-D-ribosyl)imidazole-4-carboxylate + L-Aspartate + ATP => (S)-2-[5-Amino-1-(5-phospho-D-ribosyl)imidazole-4-carboxamido]succinate + ADP + H+ + Phosphate in the cytosol. Phosphoribosylaminoimidazolesuccinocarboxamide synthase (EC 6.3.2.6), no gene assigned.